Vitamin B6 metabolism in Prosthecochloris aestuarii (strain DSM 271 / SK 413)
Subsystem of Path2Models BMID000000140547, a genome-scale metabolic model of Prosthecochloris aestuarii (strain DSM 271 / SK 413). It holds 9 reactions and 7 genes.
The model assigns no subsystems; reactions are grouped by the KEGG pathway of their KEGG reaction, so a group may be only a fragment of its pathway. Arrows are two-way because the pipeline did not curate directions.

1. pyridoxine 5'-phosphate synthase (MNXR8716_i), EC 2.6.99.2
   H(+) + 2 H2O + pyridoxine 5'-phosphate(2-) + phosphate <=> 3-ammonio-2-oxopropyl phosphate(1-) + 1-deoxy-D-xylulose 5-phosphate(2-)  (intracellular)
   Genes: Paes_1690 or MetaCyc_GHUT_1735_MONOMER

2. R07406 (MNXR60406_i), EC 1.1.1.262
   2 H(+) + (2S)-2-amino-3-oxo-4-(phosphonatooxy)butanoate <=> 3-ammonio-2-oxopropyl phosphate(1-) + CO(2)  (intracellular)

3. Pyridoxine 5-phosphate:oxygen oxidoreductase (MNXR4138_i), EC 1.4.3.5
   dioxygen + pyridoxine 5'-phosphate(2-) <=> pyridoxal 5'-phosphate + hydrogen peroxide  (intracellular)

4. O-Phospho-4-hydroxy-L-threonine phospho-lyase (adding water) (MNXR239_i), EC 4.2.3.1
   H2O + 4-(phosphonooxy)-L-threonine <=> 4-hydroxy-L-threonine + phosphate  (intracellular)
   Genes: Paes_0260

5. NAD-dependent threonine 4-phosphate dehydrogenase (MNXR56517_i), EC 1.1.1.262
   2 H(+) + NADH(2-) + (2S)-2-amino-3-oxo-4-(phosphonatooxy)butanoate <=> 4-(phosphonooxy)-L-threonine + NAD(+)  (intracellular)
   Genes: Paes_0718 or MetaCyc_GHUT_742_MONOMER

6. 4-phospho-D-erythronate:NAD+ 2-oxidoreductase (MNXR4160_i), EC 1.1.1.290
   H(+) + NADH(2-) + (R)-3-hydroxy-2-oxo-4-(phosphonatoooxy)butanoate <=> 4-O-phosphonato-D-erythronate(3-) + NAD(+)  (intracellular)

7. D-erythrose 4-phosphate:NAD+ oxidoreductase (MNXR1822_i), EC 1.2.1.72
   H2O + D-erythrose 4-phosphate(2-) + NAD(+) <=> 2 H(+) + NADH(2-) + 4-O-phosphonato-D-erythronate(3-)  (intracellular)
   Genes: MetaCyc_GHUT_1625_MONOMER

8. Pyridoxal:NAD+ 4-oxidoreductase (MNXR6819_i), EC 1.1.1.107
   H(+) + NADH(2-) + 4-pyridoxolactone <=> pyridoxal + NAD(+)  (intracellular)
   Genes: MetaCyc_GHUT_182_MONOMER

9. O-Phospho-4-hydroxy-L-threonine:2-oxoglutarate aminotransferase (MNXR32039_i), EC 2.6.1.52
   2-oxoglutarate + 4-(phosphonooxy)-L-threonine <=> (R)-3-hydroxy-2-oxo-4-(phosphonatoooxy)butanoate + L-glutamate  (intracellular)